Fatty acid oxidation in Bifidobacterium breve DSM 20213 = JCM 1192
Subsystem of Bifidobacterium breve DSM 20213 (Lishijiagg/GEM_for_AI_training), a genome-scale metabolic model of Bifidobacterium breve DSM 20213 = JCM 1192. It holds 4 reactions and 3 genes.
The model file names no subsystems; reactions are grouped by the subsystem or pathway that their identifiers have in BiGG, VMH, KEGG or MetaCyc, so a group may be only a fragment of its pathway.

- (S)-3-Hydroxyacyl-CoA + NAD+ ⇌ 3-Oxoacyl-CoA + H+ + NADH in the cytosol. (3S)-3-Hydroxyacyl-CoA:NAD+ oxidoreductase, encoded by BBBR_RS02860.
- NADP+ + 3S-hydroxybutanoyl-CoA ⇌ H+ + NADPH + Acetoacetyl-CoA in the cytosol. (S)-3-Hydroxybutanoyl-CoA:NADP+ oxidoreductase, encoded by BBBR_RS02860.
- Palmityl-CoA + Retinol → CoA + Retinyl palminate in the cytosol. Palmitoyl-CoA:retinol O-acyltransferase, encoded by pta or pta.
- H2O + O-Acylcarnitine ⇌ R total + L-Carnitine + H+ in the cytosol. O-Acylcarnitine acylhydrolase, encoded by BBBR_RS00960.